One subsystem of GCA_000165735.1 (dienerlab/2026_strain_course), a genome-scale metabolic model of an organism or community that the file does not name: 60 reactions and 3 genes.

- CoA + 3-Oxoadipyl-CoA -> Acetyl-CoA + Succinyl-CoA in the cytosol. Succinyl-CoA:acetyl-CoA C-acyltransferase (EC 2.3.1.16, 2.3.1.9), encoded by GL538208_1_262.
- Acetyl-CoA + Propionyl-CoA <-> CoA + 2-Methylacetoacetyl-CoA in the cytosol. acetyl-CoA:propanoyl-CoA 2-C-acetyltransferase (EC 2.3.1.16, 2.3.1.9), encoded by GL538208_1_262.
- Acetyl-CoA + Butyryl-CoA <-> CoA + 3-Oxohexanoyl-CoA in the cytosol. butanoyl-CoA:acetyl-CoA C-butanoyltransferase (EC 2.3.1.16, 2.3.1.9), encoded by GL538208_1_262.
- NAD + (S)-Hydroxyhexanoyl-CoA <-> H+ + NADH + 3-Oxohexanoyl-CoA in the cytosol. (S)-Hydroxyhexanoyl-CoA:NAD+ oxidoreductase (EC 1.1.1.35), encoded by GL538208_1_500.
- Acetyl-CoA + Octanoyl-CoA <-> CoA + 3-Oxodecanoyl-CoA in the cytosol. Octanoyl-CoA:acetyl-CoA C-acyltransferase (EC 2.3.1.16, 2.3.1.9), encoded by GL538208_1_262.
- NAD + (S)-Hydroxydecanoyl-CoA <-> H+ + NADH + 3-Oxodecanoyl-CoA in the cytosol. (S)-Hydroxydecanoyl-CoA:NAD+ oxidoreductase (EC 1.1.1.35), encoded by GL538208_1_500.
- Acetyl-CoA + Myristoyl-CoA <-> CoA + 3-Oxopalmitoyl-CoA in the cytosol. myristoyl-CoA:acetylCoA C-myristoyltransferase (EC 2.3.1.16, 2.3.1.9), encoded by GL538208_1_262.
- NAD + (S)-3-Hydroxyhexadecanoyl-CoA <-> H+ + NADH + 3-Oxopalmitoyl-CoA in the cytosol. (S)-3-Hydroxyhexadecanoyl-CoA:NAD+ oxidoreductase (EC 1.1.1.35), encoded by GL538208_1_500.
- Acetyl-CoA + Decanoyl-CoA <-> CoA + 3-Oxododecanoyl-CoA in the cytosol. Decanoyl-CoA:acetyl-CoA C-acyltransferase (EC 2.3.1.16, 2.3.1.9), encoded by GL538208_1_262.
- NAD + (S)-3-Hydroxydodecanoyl-CoA <-> H+ + NADH + 3-Oxododecanoyl-CoA in the cytosol. (S)-3-Hydroxydodecanoyl-CoA:NAD+ oxidoreductase (EC 1.1.1.35), encoded by GL538208_1_500.
- Acetyl-CoA + Hexanoyl-CoA <-> CoA + 3-Oxooctanoyl-CoA in the cytosol. Hexanoyl-CoA:acetyl-CoA C-acyltransferase (EC 2.3.1.16, 2.3.1.9), encoded by GL538208_1_262.
- NAD + (S)-Hydroxyoctanoyl-CoA <-> H+ + NADH + 3-Oxooctanoyl-CoA in the cytosol. (S)-Hydroxyoctanoyl-CoA:NAD+ oxidoreductase (EC 1.1.1.35), encoded by GL538208_1_500.
- CoA + Benzoyl acetyl-CoA <-> H+ + Acetyl-CoA + Benzoyl-CoA in the cytosol. rxn03796 (EC 2.3.1.16, 2.3.1.9), encoded by GL538208_1_262.
- Acetyl-CoA + Acyl-CoA <-> CoA + 3-Oxoacyl-CoA in the cytosol. Acyl-CoA:acetyl-CoA C-acyltransferase (EC 2.3.1.16, 2.3.1.9), encoded by GL538208_1_262.
- NAD + (S)-3-Hydroxyacyl-CoA <-> H+ + NADH + 3-Oxoacyl-CoA in the cytosol. (3S)-3-Hydroxyacyl-CoA:NAD+ oxidoreductase (EC 1.1.1.35), encoded by GL538208_1_500.
- Acetyl-CoA + Lauroyl-CoA <-> CoA + 3-Oxotetradecanoyl-CoA in the cytosol. Lauroyl-CoA:acetyl-CoA C-acyltransferase (EC 2.3.1.16, 2.3.1.9), encoded by GL538208_1_262.
- H+ + NADH + 3-Oxotetradecanoyl-CoA -> NAD + (S)-3-Hydroxytetradecanoyl-CoA in the cytosol. (S)-3-Hydroxytetradecanoyl-CoA:NAD+ oxidoreductase (EC 1.1.1.35), encoded by GL538208_1_500.
- (S)-3-Hydroxytetradecanoyl-CoA <-> H2O + (2E)-Tetradecenoyl-CoA in the cytosol. (S)-3-Hydroxytetradecanoyl-CoA hydro-lyase (EC 4.2.1.74), encoded by GL538177_1_31.
- Acetyl-CoA + OPC6-CoA <-> CoA + 3-Oxo-OPC8-CoA in the cytosol. rxn07681 (EC 2.3.1.16, 2.3.1.9), encoded by GL538208_1_262.
- NAD + 3-Hydroxy-OPC8-CoA <-> H+ + NADH + 3-Oxo-OPC8-CoA in the cytosol. rxn07680 (EC 1.1.1.35), encoded by GL538208_1_500.
- Acetyl-CoA + OPC4-CoA <-> CoA + 3-Oxo-OPC6-CoA in the cytosol. rxn07685 (EC 2.3.1.16, 2.3.1.9), encoded by GL538208_1_262.
- NAD + 3-Hydroxy-OPC6-CoA <-> H+ + NADH + 3-Oxo-OPC6-CoA in the cytosol. rxn07684 (EC 1.1.1.35), encoded by GL538208_1_500.
- Acetyl-CoA + (+)-7-Isojasmonic acid CoA <-> CoA + 3-Oxo-OPC4-CoA in the cytosol. rxn07689 (EC 2.3.1.16, 2.3.1.9), encoded by GL538208_1_262.
- NAD + 3-Hydroxy-OPC4-CoA <-> H+ + NADH + 3-Oxo-OPC4-CoA in the cytosol. rxn07688 (EC 1.1.1.35), encoded by GL538208_1_500.
- Acetyl-CoA + (4Z,7Z,10Z,13Z,16Z,19Z)-Docosahexaenoyl-CoA <-> CoA + (6Z,9Z,12Z,15Z,18Z,21Z)-3-Oxotetracosahexa-6,9,12,15,18,21-enoyl-CoA in the cytosol. rxn07727 (EC 2.3.1.16, 2.3.1.9), encoded by GL538208_1_262.
- Acetyl-CoA + (4Z,7Z,10Z,13Z,16Z)-Docosapentaenoyl-CoA <-> CoA + (6Z,9Z,12Z,15Z,18Z)-3-Oxotetracosapenta-6,9,12,15,18-enoyl-CoA in the cytosol. rxn07743 (EC 2.3.1.16, 2.3.1.9), encoded by GL538208_1_262.
- CoA + 7-Methyl-3-oxo-6-octenoyl-CoA <-> Acetyl-CoA + 5-Methylhex-4-enoyl-CoA in the cytosol. 7-methyl-3-oxo-6-octenoyl-CoA:acetyl-CoA C-acyltransferase (EC 2.3.1.16, 2.3.1.9), encoded by GL538208_1_262.
- CoA + 5-Methyl-3-oxo-4-hexenoyl-CoA <-> H+ + Acetyl-CoA + Dimethylacryloyl-CoA in the cytosol. 3-methylcrotonyl-CoA:acetyl-CoA C-acyltransferase (EC 2.3.1.16, 2.3.1.9), encoded by GL538208_1_262.
- 3-Hydroxyisovaleryl-CoA <-> H2O + H+ + Dimethylacryloyl-CoA in the cytosol. 3-Hydroxyisopentyl-CoA hydro-lyase (EC 4.2.1.17), encoded by GL538177_1_31.
- NAD + (S)-3-Hydroxybutyryl-CoA <-> H+ + NADH + Acetoacetyl-CoA in the cytosol. (S)-3-Hydroxybutanoyl-CoA:NAD+ oxidoreductase (EC 1.1.1.35), encoded by GL538208_1_500.
- 3-Hydroxypropanoyl-CoA <-> H2O + Acrylyl-CoA in the cytosol. 3-Hydroxypropionyl-CoA hydro-lyase (EC 4.2.1.116), encoded by GL538177_1_31.
- (S)-3-Hydroxydodecanoyl-CoA <-> H2O + (2E)-Dodecenoyl-CoA in the cytosol. (S)-3-Hydroxydodecanoyl-CoA hydro-lyase (EC 4.2.1.74), encoded by GL538177_1_31.
- 2-methyl-3-hydroxy-butyryl-CoA <-> H2O + Tiglyl-CoA in the cytosol. (2S,3S)-3-Hydroxy-2-methylbutanoyl-CoA hydro-liase (EC 4.2.1.150), encoded by GL538177_1_31.
- H2O + H+ + Tiglyl-CoA <-> 3-Hydroxy-2-methyl-butyryl-CoA in the cytosol. Enoyl-CoA-hydratase-1 (EC 4.2.1.17), encoded by GL538177_1_31.
- H2O + Methacrylyl-CoA <-> (S)-3-Hydroxyisobutyryl-CoA in the cytosol. (S)-3-Hydroxyisobutyryl-CoA hydro-lyase (EC 4.2.1.150), encoded by GL538177_1_31.
- (S)-3-Hydroxyhexadecanoyl-CoA <-> H2O + (2E)-Hexadecenoyl-CoA in the cytosol. (S)-3-Hydroxyhexadecanoyl-CoA hydro-lyase (EC 4.2.1.74), encoded by GL538177_1_31.
- (S)-Hydroxydecanoyl-CoA <-> H2O + (2E)-Decenoyl-CoA in the cytosol. (S)-Hydroxydecanoyl-CoA hydro-lyase (EC 4.2.1.74), encoded by GL538177_1_31.
- (S)-Hydroxyoctanoyl-CoA <-> H2O + (2E)-Octenoyl-CoA in the cytosol. (S)-Hydroxyoctanoyl-CoA hydro-lyase (EC 4.2.1.74), encoded by GL538177_1_31.
- (S)-Hydroxyhexanoyl-CoA <-> H2O + (2E)-Hexenoyl-CoA in the cytosol. (S)-Hydroxyhexanoyl-CoA hydro-lyase (EC 4.2.1.74), encoded by GL538177_1_31.
- NAD + 3alpha,7alpha,24-Trihydroxy-5beta-cholestanoyl-CoA <-> H+ + NADH + 3alpha,7alpha-Dihydroxy-5beta-24-oxocholestanoyl-CoA in the cytosol. 3alpha,7alpha,24-trihydroxy-5beta-cholestanoyl-CoA:NAD+ oxidoreductase (EC 1.1.1.35), encoded by GL538208_1_500.
- CoA + 3alpha,7alpha-Dihydroxy-5beta-24-oxocholestanoyl-CoA -> Propionyl-CoA + Chenodeoxyglycocholoyl-CoA in the cytosol. acetyl-CoA C-acyltransferase, putative / 3-ketoacyl-CoA thiolase, putative (EC 2.3.1.16, 2.3.1.9), encoded by GL538208_1_262.
- NAD + 3alpha,7alpha,12alpha,24-Tetrahydroxy-5beta-cholestanoyl-CoA <-> H+ + NADH + 3alpha,7alpha,12alpha-Trihydroxy-5beta-24-oxocholestanoyl-CoA in the cytosol. 3alpha,7alpha,12alpha,24-tetrahydroxy-5beta-cholestanoyl-CoA:NAD+ oxidoreductase (EC 1.1.1.35), encoded by GL538208_1_500.
- NAD + (24R,25R)-3alpha,7alpha,12alpha,24-Tetrahydroxy-5beta-cholestan-26- oyl-CoA <-> H+ + NADH + 3alpha,7alpha,12alpha-Trihydroxy-5beta-24-oxocholestanoyl-CoA in the cytosol. 3alpha,7alpha,12alpha,24-tetrahydroxy-5beta-cholestanoyl-CoA:NAD+ oxidoreductase (EC 1.1.1.35), encoded by GL538208_1_500.
- NAD + (Hydroxymethylphenyl)succinyl-CoA <-> H+ + NADH + Benzoylsuccinyl-CoA in the cytosol. (3S)-3-Hydroxyacyl-CoA:NAD+ oxidoreductase (EC 1.1.1.35), encoded by GL538208_1_500.
- H2O + cis-2-Methyl-5-isopropylhexa-2,5-dienoyl-CoA <-> 3-Hydroxy-2,6-dimethyl-5-methylene-heptanoyl-CoA in the cytosol. cis-2-Methyl-5-isopropylhexa-2,5-dienoyl-CoA hydro-lyase (EC 4.2.1.17), encoded by GL538177_1_31.
- H2O + trans-2-Methyl-5-isopropylhexa-2,5-dienoyl-CoA <-> 3-Hydroxy-2,6-dimethyl-5-methylene-heptanoyl-CoA in the cytosol. trans-2-Methyl-5-isopropylhexa-2,5-dienoyl-CoA hydro-lyase (EC 4.2.1.17), encoded by GL538177_1_31.
- H+ + NADH + 3-Oxoadipyl-CoA -> NAD + (3S)-3-Hydroxyadipyl-CoA in the cytosol. (S)-3-hydroxyacyl-CoA:NAD+ oxidoreductase (EC 1.1.1.35), encoded by GL538208_1_500.
- H2O + 5-Carboxy-2-pentenoyl-CoA <-> H+ + (3S)-3-Hydroxyadipyl-CoA in the cytosol. (3S)-3-hydroxyacyl-CoA hydro-lyase (EC 4.2.1.17), encoded by GL538177_1_31.
- (S)-3-Hydroxyacyl-CoA <-> H2O + trans-2-Enoyl-CoA in the cytosol. (3S)-3-Hydroxyacyl-CoA hydro-lyase (EC 4.2.1.74), encoded by GL538177_1_31.
- (R)-3-Hydroxyacyl-CoA <-> H2O + cis-2,3-Dehydroacyl-CoA in the cytosol. (3R)-3-Hydroxyacyl-CoA hydro-lyase (EC 4.2.1.17), encoded by GL538177_1_31.
- 3-Hydroxy-OPC8-CoA <-> H2O + trans-2-Enoyl-OPC8-CoA in the cytosol. rxn07679 (EC 4.2.1.74), encoded by GL538177_1_31.
- 3-Hydroxy-OPC6-CoA <-> H2O + trans-2-Enoyl-OPC6-CoA in the cytosol. rxn07683 (EC 4.2.1.74), encoded by GL538177_1_31.
- 3-Hydroxy-OPC4-CoA <-> H2O + trans-2-Enoyl-OPC4-CoA in the cytosol. rxn07687 (EC 4.2.1.74), encoded by GL538177_1_31.
- H2O + (2E)-5-Methylhexa-2,4-dienoyl-CoA <-> 3-Hydroxy-5-methylhex-4-enoyl-CoA in the cytosol. 3-hydroxy-5-methylhex-4-enoyl-CoA hydro-lyase (EC 4.2.1.17), encoded by GL538177_1_31.
- NAD + 3-Hydroxy-5-methylhex-4-enoyl-CoA <-> H+ + NADH + 5-Methyl-3-oxo-4-hexenoyl-CoA in the cytosol. 3-hydroxy-5-methylhex-4-enoyl-CoA:NAD+ oxidoreductase (EC 1.1.1.35), encoded by GL538208_1_500.
- (S)-3-Hydroxyoctadecanoyl-CoA <-> H2O + (2E)-Octadecenoyl-CoA in the cytosol. 3-hydroxyacyl-CoA dehydratase (3-hydroxyoctadecanoyl-CoA) (EC 4.2.1.17), encoded by GL538177_1_31.
- NAD + (S)-3-Hydroxyoctadecanoyl-CoA -> H+ + NADH + 3-Oxostearoyl-CoA in the cytosol. 3-hydroxyacyl-CoA dehydrogenase (3-oxooctadecanoyl-CoA) (EC 1.1.1.35), encoded by GL538208_1_500.
- CoA + 3-Oxostearoyl-CoA -> H+ + Acetyl-CoA + Palmitoyl-CoA in the cytosol. 3-ketoacyl-CoA thiolase (EC 2.3.1.16, 2.3.1.9), encoded by GL538208_1_262.
- H2O + H+ + Methacrylyl-CoA <-> 3-Hydroxyisobutyryl-CoA in the cytosol. Enoyl-CoA hydratase (EC 4.2.1.17), encoded by GL538177_1_31.
- NAD + (2R)-3-hydroxy-2-methylpropanoate <-> H+ + NADH + (2S)-2-methyl-3-oxopropanoate in the cytosol. 3-Hydroxy-2-methylpropanoate:NAD+ oxidoreductase (EC 1.1.1.35), encoded by GL538208_1_500.

Genes: GL538208_1_262, GL538208_1_500, GL538177_1_31

Subsystem: benzoyl-CoA biosynthesis